One subsystem of 1196171.3 (emmamglass/PATHGENN), a genome-scale metabolic model of Listeria monocytogenes serotype 4b str. 02-1103: 7 reactions and 4 genes.
The model file names no subsystems; reactions are grouped by the subsystem or pathway that their identifiers have in BiGG, VMH, KEGG or MetaCyc, so a group may be only a fragment of its pathway.
Gene identifiers with a prefix, such as chiz:HQ393_15120, appear to be sequence matches in KEGG and can belong to other species.

- trans-4-Carboxymethylenebut-2-en-4-olide + H2O <-> Maleylacetate + H+ in the cytosol. 4-carboxymethylenebut-2-en-4-olide lactonohydrolase (EC 3.1.1.45), encoded by chiz:HQ393_15120 or llu:AKJ09_01258.
- 4-Carboxymethylenebut-2-en-4-olide + H2O <-> H+ + Maleylacetate in the cytosol. 4-Carboxymethylenebut-2-en-4-olide lactonohydrolase (EC 3.1.1.45), encoded by chiz:HQ393_15120 or llu:AKJ09_01258.
- 2,5-Dichloro-carboxymethylenebut-2-en-4-olide + H2O -> 2,5-Dichloro-4-oxohex-2-enedioate + H+ in the cytosol. 4-carboxymethylenebut-2-en-4-olide lactonohydrolase (EC 3.1.1.45), encoded by chiz:HQ393_15120 or llu:AKJ09_01258.
- 2,3,5-Trichlorodienelactone + H2O -> 2,3,5-Trichloromaleylacetate + H+ in the cytosol. 2,3,5-trichlorodienelactone lactonohydrolase (EC 3.1.1.45), encoded by chiz:HQ393_15120 or llu:AKJ09_01258.
- Protoanemonin + H2O <-> cis-Acetylacrylate + H+ in the cytosol. Protoanemonin lactonohydrolase (EC 3.1.1.45), encoded by chiz:HQ393_15120 or llu:AKJ09_01258.
- 4-Chlorocatechol + O2 -> 5-Chloro-2-hydroxymuconic semialdehyde + H+ in the cytosol. rxn03706 (EC 1.13.11.2), encoded by lmf:LMOf2365_0677.
- 2,6-Dichlorohydroquinone + H2O + O2 <-> 2-Chloromaleylacetate + 2 H+ + Cl- in the cytosol. 26DICHDIOX-RXN (EC 1.13.11.-), encoded by pig:EGT29_02090.

Genes: chiz:HQ393_15120, llu:AKJ09_01258, lmf:LMOf2365_0677, pig:EGT29_02090

Subsystem: Chlorocyclohexane and chlorobenzene degradation